Bile acid metabolism in Fusobacterium nucleatum subsp animalis 21 1A
Subsystem of AGORA2 Fusobacterium nucleatum subsp animalis 21 1A, a genome-scale metabolic model of Fusobacterium nucleatum subsp animalis 21 1A, version 2.01. It holds 4 reactions and 2 genes.

reaction | equation | compartment | EC | gene rule | PMID
DHOCEHL: 7alpha,12alpha-dihydroxy-3-oxochol-4-enoate hydro-lyase | 7alpha,12alpha-Dihydroxy-3-oxochol-4-enoate ⇌ Water + 12alpha-Hydroxy-3-oxochola-4,6-dienoate | cytosol | - | WP_005910167.1 | -
GDCABSHepp: Glycodeoxycholate hydrolysis by bile salt hydrolase (EC 3.5.1.24), periplasmatic | Glycodeoxycholic Acid + Water → deoxycholic acid + Glycine + proton | periplasm | - | - | -
HC01459OR: rxn03289 | 3alpha,7alpha,12alpha,24-Tetrahydroxy-5beta-cholestanoyl-CoA + Nicotinamide adenine dinucleotide ⇌ 3alpha,7alpha,12alpha-trihydroxy-24-oxo-5beta-cholestan-26-oyl-CoA(4-) + proton + Nicotinamide adenine dinucleotide - reduced | cytosol | - | HMPREF0404_RS03500 | -
TDCABSHepp: Taurodeoxycholate hydrolysis by bile salt hydrolase (EC 3.5.1.24), periplasmatic | Water + Taurodeoxycholic acid → deoxycholic acid + Taurine | periplasm | - | - | -

Genes: WP_005910167.1, HMPREF0404_RS03500